EMBL GEMs Bifidobacterium asteroides PRL2011: Threonine and Lysine Metabolism
Organism: Bifidobacterium asteroides PRL2011
12 reactions and 13 genes.
The model file names no subsystems; reactions are grouped by the subsystem or pathway that their identifiers have in BiGG, VMH, KEGG or MetaCyc, so a group may be only a fragment of its pathway.

- L-Aspartate + ATP ⇌ 4-Phospho-L-aspartate + ADP in the cytosol. Aspartate kinase (EC 2.7.2.4), encoded by WP_015022548.1 or WP_081581035.1.
- L-Aspartate 4-semialdehyde + NADP+ + Phosphate ⇌ 4-Phospho-L-aspartate + H+ + NADPH in the cytosol. Aspartate-semialdehyde dehydrogenase (EC 1.2.1.11), encoded by WP_015022546.1.
- L-Homoserine + NADP+ ⇌ L-Aspartate 4-semialdehyde + H+ + NADPH in the cytosol. Homoserine dehydrogenase (NADPH) (EC 1.1.1.3), encoded by WP_015022464.1.
- L-Aspartate 4-semialdehyde + Pyruvate → 2,3-Dihydrodipicolinate + H+ + 2 H2O in the cytosol. Dihydrodipicolinate synthase, encoded by WP_015021452.1.
- 2,3-Dihydrodipicolinate + H+ + NADPH → NADP+ + 2,3,4,5-Tetrahydrodipicolinate in the cytosol. Dihydrodipicolinate reductase (NADPH) (EC 1.3.1.26), encoded by WP_015021451.1.
- H2O + Succinyl-CoA + 2,3,4,5-Tetrahydrodipicolinate → CoA + N-Succinyl-2-L-amino-6-oxoheptanedioate in the cytosol. Tetrahydrodipicolinate succinylase (EC 2.3.1.117), encoded by WP_015022224.1.
- 2-Oxoglutarate + N-Succinyl-LL-2,6-diaminoheptanedioate ⇌ L-Glutamate + N-Succinyl-2-L-amino-6-oxoheptanedioate in the cytosol. Succinyldiaminopimelate transaminase (EC 2.6.1.17), encoded by WP_015022366.1.
- ATP + L-Homoserine → ADP + H+ + O-Phospho-L-homoserine in the cytosol. Homoserine kinase (EC 2.7.1.39), encoded by WP_015022463.1.
- H2O + O-Phospho-L-homoserine → Phosphate + L-Threonine in the cytosol. Threonine synthase (EC 4.2.3.1), encoded by WP_015021711.1.
- H2O + N-Succinyl-LL-2,6-diaminoheptanedioate → LL-2,6-Diaminoheptanedioate + Succinate in the cytosol. Succinyl-diaminopimelate desuccinylase (EC 3.5.1.18), encoded by WP_015022460.1.
- LL-2,6-Diaminoheptanedioate ⇌ Meso-2,6-Diaminoheptanedioate in the cytosol. Diaminopimelate epimerase (EC 5.1.1.7), encoded by WP_015021511.1.
- Meso-2,6-Diaminoheptanedioate + H+ → CO2 + L-Lysine in the cytosol. Diaminopimelate decarboxylase (EC 4.1.1.20), encoded by WP_015022465.1.